SRR9274634.asm1 (Gibbons-Lab/2021_microbiome_course_data): NAD Metabolism
Organism: an organism or community that the file does not name
5 reactions and 3 genes.
The model file names no subsystems; reactions are grouped by the subsystem or pathway that their identifiers have in BiGG, VMH, KEGG or MetaCyc, so a group may be only a fragment of its pathway.

- ATP + Deamino-NAD+ + L-Glutamine + H2O -> AMP + L-Glutamate + H+ + NAD+ + Diphosphate in the cytosol. Nicotinate-mononucleotide adenylyltransferase (EC 6.3.5.1), encoded by k141_187_7. Rhea 24384, 24385; KEGG R00257; MetaNetX MNXR97678.
- H2O + NMN -> Phosphate + N Ribosylnicotinamide in the cytosol. Nicotinamide ribonucleotide phosphohydrolase (EC 3.1.3.-, 3.1.3.5), encoded by k141_305_15. Rhea 30815, 30816; KEGG R02323; MetaNetX MNXR101970.
- Phosphate + N Ribosylnicotinamide <-> H+ + Nicotinamide + Alpha-D-Ribose 1-phosphate in the cytosol. Purine nucleoside phosphorylase (EC 2.4.2.1), encoded by k141_266_16. KEGG R02294; MetaNetX MNXR103048.
- H+ + Nicotinate + Alpha-D-Ribose 1-phosphate -> Nicotinate D-ribonucleoside + Phosphate in the cytosol. Nucleotide phosphatase (EC 2.4.2.1), encoded by k141_266_16. KEGG R02295; MetaNetX MNXR102011.
- H2O + Nicotinate D-ribonucleotide -> Nicotinate D-ribonucleoside + Phosphate in the cytosol. 5'-nucleotidase (EC 3.1.3.-, 3.1.3.5), encoded by k141_305_15. Rhea 30935, 30936; KEGG R03346; MetaNetX MNXR102027.

Genes: k141_187_7, k141_305_15, k141_266_16